alpha-Linolenic acid metabolism - Halobacterium salinarum NRC-34001
KEGG pathway hanr00592
Organism: Halobacterium salinarum NRC-34001 (Prokaryotes > Archaea > Methanobacteriota > Halobacterium)
The steps and any description are KEGG's general ones. This genome's genes are matched to them by orthology.
Class: Metabolism > Lipid metabolism

Reactions:
* 3-Oxo-OPC8-CoA => OPC6-CoA. OPC6-CoA + Acetyl-CoA <=> CoA + 3-Oxo-OPC8-CoA (R07891, EC 2.3.1.16). Catalysed by acetyl-CoA acyltransferase: LJ422_08285.
* 3-Oxo-OPC6-CoA => OPC4-CoA. OPC4-CoA + Acetyl-CoA <=> CoA + 3-Oxo-OPC6-CoA (R07895, EC 2.3.1.16). Catalysed by acetyl-CoA acyltransferase: LJ422_08285.
* 3-Oxo-OPC4-CoA => (+)-7-Isojasmonic acid CoA. (+)-7-Isojasmonic acid CoA + Acetyl-CoA <=> CoA + 3-Oxo-OPC4-CoA (R07899, EC 2.3.1.16). Catalysed by acetyl-CoA acyltransferase: LJ422_08285.
